Terpenoid backbone biosynthesis in Lactobacillus hilgardii ATCC 8290
Subsystem of AGORA 1.03 Lactobacillus hilgardii ATCC 8290, a genome-scale metabolic model of Lactobacillus hilgardii ATCC 8290. It holds 5 reactions and 3 genes.

reaction | equation | compartment | EC | gene rule | PMID
geranylgeranyltranstransferase | 2-trans,6-trans,10-trans-geranylgeranyl diphosphate(3-) + Isopentenyl diphosphate → all-trans-Pentaprenyl diphosphate + Diphosphate | cytosol | 2.5.1.81 | 525327.3.peg.2178 | -
trans-pentaprenyltranstransferase | Isopentenyl diphosphate + all-trans-Pentaprenyl diphosphate → all-trans-Hexaprenyl diphosphate + Diphosphate | cytosol | 2.5.1.- | 525327.3.peg.2178 | -
trans-hexaprenyltranstransferase | all-trans-Hexaprenyl diphosphate + Isopentenyl diphosphate → all-trans-Heptaprenyl diphosphate + Diphosphate | cytosol | 2.5.1.- | 525327.3.peg.2178 | -
2-C-methyl-D-erythritol 4-phosphate cytidylyltransferase | 2-C-methyl-D-erythritol 4-phosphate + CTP + proton → 4-(cytidine 5-diphospho)-2-C-methyl-D-erythritol + Diphosphate | cytosol | 2.7.7.60 | 525327.3.peg.1012 | -
4-(cytidine 5-diphospho)-2-C-methyl-D-erythritol kinase | 4-(cytidine 5-diphospho)-2-C-methyl-D-erythritol + ATP → 2-phospho-4-(cytidine 5-diphospho)-2-C-methyl-D-erythritol + ADP + proton | cytosol | 2.7.1.148 | 525327.3.peg.2191 | -